One subsystem of AGORA 1.03 Desulfovibrio piger ATCC 29098, a genome-scale metabolic model of Desulfovibrio piger ATCC 29098: 12 reactions and 5 genes.

- 5-amino-1-(5-phospho-D-ribosyl)imidazole-4-carboxylate + H+ => 5-amino-1-(5-phospho-D-ribosyl)imidazole + CO2 in the cytosol. 5aizc decarboxylase, encoded by 411464.8.peg.2087.
- 5-Hydroxy-2-oxo-4-ureido-2,5-dihydro-1H-imidazole-5-carboxylate + H+ => (R)-Allantoin + CO2 in the cytosol. R06605 (unclear reaction, KEGG), no gene assigned.
- 5-Hydroxy-2-oxo-4-ureido-2,5-dihydro-1H-imidazole-5-carboxylate + H+ => Allantoin + CO2 in the cytosol. 2-oxo-4-hydroxy-4-carboxy-5-ureidoimidazoline decarboxylase, no gene assigned.
- 5-Hydroxyisourate + H2O <=> Allantoin + CO2 in the cytosol. RE3352C, no gene assigned.
- H2O + IMP => Inosine + phosphate in the cytosol. 5-Nucleotidase (IMP) (EC 3.1.3.5, 3.1.3.99), encoded by 411464.8.peg.558.
- Inosine + phosphate <=> Hypoxanthine + alpha-D-Ribose 1-phosphate in the cytosol. Purine-Nucleoside Phosphorylase (Inosine) (EC 2.4.2.1, 2.4.2.15), encoded by 411464.8.peg.1688.
- Deoxyinosine + phosphate <=> 2-Deoxy-D-ribose 1-phosphate + Hypoxanthine in the cytosol. Purine-Nucleoside Phosphorylase (Deoxyinosine) (EC 2.4.2.1, 2.4.2.4), encoded by 411464.8.peg.1688.
- 2-deoxyadenosine + phosphate <=> 2-Deoxy-D-ribose 1-phosphate + Adenine in the cytosol. Purine-Nucleoside Phosphorylase (Deoxyadenosine) (EC 2.4.2.1), encoded by 411464.8.peg.1688.
- Deoxyguanosine + phosphate <=> 2-Deoxy-D-ribose 1-phosphate + Guanine in the cytosol. Purine-Nucleoside Phosphorylase (Deoxyguanosine) (EC 2.4.2.1, 2.4.2.4), encoded by 411464.8.peg.1688.
- Guanosine + phosphate <=> Guanine + alpha-D-Ribose 1-phosphate in the cytosol. Purine-Nucleoside Phosphorylase (Guanosine) (EC 2.4.2.1, 2.4.2.15), encoded by 411464.8.peg.1688.
- Diphosphate + Xanthosine 5-phosphate <=> 5-Phospho-alpha-D-ribose 1-diphosphate + Xanthine in the cytosol. Xanthine phosphoribosyltransferase, reversible, encoded by 411464.8.peg.974.
- H2O + NAD+ + Xanthine => H+ + NADH + Urate in the cytosol. Xanthine:NAD+ Oxidoreductase, encoded by 411464.8.peg.365.

Genes: 411464.8.peg.2087, 411464.8.peg.558, 411464.8.peg.1688, 411464.8.peg.974, 411464.8.peg.365

Subsystem: Purine catabolism